Pentose phosphate pathway in Staphylococcus saprophyticus subsp. saprophyticus ATCC 15305 = NCTC 7292
Subsystem of 342451.11 (emmamglass/PATHGENN), a genome-scale metabolic model of Staphylococcus saprophyticus subsp. saprophyticus ATCC 15305 = NCTC 7292. It holds 23 reactions and 36 genes.
The model file names no subsystems; reactions are grouped by the subsystem or pathway that their identifiers have in BiGG, VMH, KEGG or MetaCyc, so a group may be only a fragment of its pathway.
Identifiers like caer:CSV91_07250 are KEGG genes, often of other species, which seem to stand in for this genome's matching genes.

reaction | equation | compartment | EC | gene rule | PMID
ATP:(R)-glycerate 2-phosphotransferase | ATP + Glycerate <-> ADP + H+ + 2-Phospho-D-glycerate | cytosol | 2.7.1.-, 2.7.1.165, 2.7.1.31 | caer:CSV91_07250 or ssp:SSP0178 or ssp:SSP1974 | -
Ribokinase | D-Ribose + ATP <-> ADP + H+ + ribose-5-phosphate | cytosol | 2.7.1.15 | mbj:KQ51_01759 or eclo:ENC_28190 or sof:NCTC11214_03602 or ssp:SSP0744 or thq:T2812B_09120 | -
5-phosphoribose isomerase | ribose-5-phosphate <-> D-Ribulose5-phosphate | cytosol | 5.3.1.6 | tte:TTE0146 or ssp:SSP0568 or ssp:SSP0527 | -
D-Arabino-Hex-3-Ulose-6-Phosphate Formaldehyde-Lyase (D-Ribulose-5-Phosphate-Forming) | Formaldehyde + D-Ribulose5-phosphate <-> D-arabino-6-Phospho-hex-3-ulose | cytosol | 4.1.2.43 | ssp:SSP1619 or ssp:SSP2148 or ssp:SSP1626 | -
D-Arabino-Hex-3-Ulose-6-Phosphate Isomerase | D-arabino-6-Phospho-hex-3-ulose <-> 6-O-phosphonato-beta-D-fructofuranose | cytosol | 5.3.1.27 | ssp:SSP2147 or mmil:sm9_2187 or ssp:SSP1618 | -
D-Fructose 6-phosphate:D-glyceraldehyde-3-phosphate glycolaldehyde transferase | D-Xylulose5-phosphate + D-Erythrose4-phosphate <-> 6-O-phosphonato-beta-D-fructofuranose + Glyceraldehyde3-phosphate | cytosol | 2.2.1.1 | apv:Apar_0129 or ssp:SSP1416 | -
Transketolase | D-Xylulose5-phosphate + alpha-D-Ribose 5-phosphate <-> Glyceraldehyde3-phosphate + Sedoheptulose7-phosphate | cytosol | 2.2.1.1 | apv:Apar_0129 or ssp:SSP1416 | -
2-Dehydro-3-Deoxy-D-Gluconate-6-Phosphate D-Glyceraldehyde-3-Phosphate-Lyase | 2-Keto-3-deoxy-6-phosphogluconate <-> Pyruvate + Glyceraldehyde3-phosphate | cytosol | 4.1.2.-, 4.1.2.14 | ssp:SSP2183 | -
Transaldolase | Glyceraldehyde3-phosphate + Sedoheptulose7-phosphate <-> D-fructose-6-phosphate + D-Erythrose4-phosphate | cytosol | 2.2.1.2 | ssp:SSP0982 | -
2-Deoxy-D-Ribose-5-Phosphate Acetaldehyde-Lyase (D-Glyceraldehyde-3-Phosphate-Forming) | deoxyribose-5-phosphate <-> Acetaldehyde + Glyceraldehyde3-phosphate | cytosol | 4.1.2.4 | ssp:SSP0747 | -
Erythrose-4-Phosphate Epimerase | D-Ribulose5-phosphate <-> D-Xylulose5-phosphate | cytosol | 5.1.3.1 | ssp:SSP1550 | -
Phosphogluconate Dehydrogenase (Decarboxylating) | NADP + 6-Phospho-D-gluconate <-> NADPH + CO2 + D-Ribulose5-phosphate | cytosol | 1.1.1.351, 1.1.1.44 | snu:SPNA45_01674 or ssp:SSP1244 or mkr:MKOR_00050 | -
5-phosphoribose pyrophosphorylase | ATP + ribose-5-phosphate <-> AMP + H+ + PRPP | cytosol | 2.7.6.1 | ssp:SSP2256 | -
6-phosphoglucose dehydrogenase | NADP + beta-D-Glucose 6-phosphate <-> 6-phospho-D-glucono-1-5-lactone + NADPH + H+ | cytosol | 1.1.1.49 | ssp:SSP1248 | -
6-Phosphogluconolactonase | H2O + 6-phospho-D-glucono-1-5-lactone <-> H+ + 6-Phospho-D-gluconate | cytosol | 3.1.1.31 | ssp:SSP0869 | -
Gluconokinase | GLCN + ATP <-> 6-Phospho-D-gluconate + ADP + H+ | cytosol | 2.7.1.12 | ssp:SSP0411 | -
Phosphoglucomutase | Ribose 1-phosphate <-> alpha-D-Ribose 5-phosphate | cytosol | 5.4.2.2, 5.4.2.7 | ssp:SSP0749 or ssp:SSP1737 or stur:STURON_00823 | -
2-Deoxy-D-ribose 1-phosphate 1,5-phosphomutase | deoxyribose-1-phosphate <-> deoxyribose-5-phosphate | cytosol | 5.4.2.7 | ssp:SSP0749 | -
Deoxyribokinase | deoxyribose-5-phosphate + ADP + H+ <-> Thyminose + ATP | cytosol | 2.7.1.15 | mbj:KQ51_01759 or eclo:ENC_28190 or sof:NCTC11214_03602 or ssp:SSP0744 or thq:T2812B_09120 | -
beta-D-Glucose:NADP+ 1-oxoreductase | NADP + beta-D-Glucose <-> NADPH + H+ + Gluconolactone | cytosol | 1.1.1.119, 1.1.1.47 | ssp:SSP0656 | -
D-Glucono-1,5-lactone lactonohydrolase | Gluconolactone + H2O <-> GLCN + H+ | cytosol | 3.1.1.17 | lyg:C1N55_02070 | -
beta-D-Glucose:NAD+ 1-oxoreductase | NAD + beta-D-Glucose <-> NADH + H+ + Gluconolactone | cytosol | 1.1.1.118, 1.1.1.47 | ssp:SSP0656 | -
ATP:2-dehydro-3-deoxy-D-gluconate 6-phosphotransferase | ATP + 2-keto-3-deoxygluconate <-> 2-Dehydro-3-deoxy-D-galactonate 6-phosphate + ADP + H+ | cytosol | 2.7.1.45 | scoh:BZ166_02865 | -